One subsystem of B_caccae (behzadk/ParaGEM), a genome-scale metabolic model of an organism or community that the file does not name: 7 reactions and 7 genes.
The model file names no subsystems; reactions are grouped by the subsystem or pathway that their identifiers have in BiGG, VMH, KEGG or MetaCyc, so a group may be only a fragment of its pathway.

1. Quinon:iron(III) oxidoreductase
   2 Fe3+ [extracellular space] + Ubiquinol [cytosol] → 2 Fe2+ [extracellular space] + 2 H+ [extracellular space] + Ubiquinone [cytosol]

2. NADH dehydrogenase
   3 H+ [cytosol] + NADH [cytosol] + Ubiquinone [cytosol] → NAD+ [cytosol] + 2 H+ [extracellular space] + Ubiquinol [cytosol]
   Genes: EDM20697_1

3. Rubredoxin oxidoreductase
   NADH + 2 Rubredoxin oxidized → H+ + NAD+ + 2 Rubredoxin reduced  (cytosol)
   Genes: (EDM20761_1 and EDM21985_1) or (EDM21949_1 and EDM21985_1)

4. Cytochrome b Cytochrome c electron transfer
   Ferrocytochrome c C42H53FeN8O6S2 + Ferricytochrome c ⇌ Ferricytochrome b + Ferrocytochrome C  (cytosol)
   Genes: EDM20104_1

5. Cytochrome b Menaquinone oxidoreductase
   Menaquinol 8 [cytosol] + 2 Ferricytochrome b [cytosol] → Menaquinone 8 [cytosol] + 2 H+ [periplasm] + 2 Ferrocytochrome c C42H53FeN8O6S2 [cytosol]

6. Ferredoxin NADH linked hydrogenase
   3 H+ + NADH + Ferredoxin (reduced form 4:2) → 2 H2 + NAD+ + Ferredoxin (oxidized form 4:2)  (cytosol)
   Genes: EDM20694_1 and EDM20695_1 and EDM20697_1

7. Ferredoxin NADPH linked hydrogenase
   2 H2 + NADP+ + Ferredoxin (oxidized form 4:2) ⇌ 3 H+ + NADPH + Ferredoxin (reduced form 4:2)  (cytosol)
   Genes: EDM20694_1 and EDM20695_1 and EDM20697_1

Genes: EDM20104_1, EDM20694_1, EDM20695_1, EDM20697_1, EDM20761_1, EDM21985_1, EDM21949_1

Subsystem: Energy Metabolism